One subsystem of Abditibacteriota (hariszaf/metabolic_toy_model), a genome-scale metabolic model of an organism or community that the file does not name: 12 reactions and 11 genes.
The model file names no subsystems; reactions are grouped by the subsystem or pathway that their identifiers have in BiGG, VMH, KEGG or MetaCyc, so a group may be only a fragment of its pathway.

reaction | equation | compartment | EC | gene rule | PMID
N2-Acetyl-L-ornithine:2-oxoglutarate aminotransferase | 2-Oxoglutarate + N-Acetylornithine <-> L-Glutamate + 2-Acetamido-5-oxopentanoate | cytosol | 2.6.1.11 | ENSB:iJaDA-vzYirf8ah | -
ATP:L-glutamate 5-phosphotransferase | ATP + L-Glutamate -> ADP + L-Glutamyl 5-phosphate | cytosol | 2.7.2.11 | ENSB:j5C0E_iydjZaFYL | -
L-glutamate-5-semialdehyde:NADP+ 5-oxidoreductase (phosphorylating) | NADPH + H+ + L-Glutamyl 5-phosphate -> NADP + Phosphate + L-Glutamate5-semialdehyde | cytosol | 1.2.1.41 | ENSB:4VrWwLslugHsA7W | -
L-glutamate 5-semialdehyde dehydratase (spontaneous) | L-Glutamate5-semialdehyde -> H2O + H+ + 1-Pyrroline-5-carboxylate | cytosol | - | - | -
L-Proline:NADP+ 5-oxidoreductase | NADP + L-Proline <-> NADPH + 2 H+ + 1-Pyrroline-5-carboxylate | cytosol | 1.5.1.2 | ENSB:GDNmF2TrvLSM6bf | -
L-Proline:NAD+ 5-oxidoreductase | NAD + L-Proline <-> NADH + 2 H+ + 1-Pyrroline-5-carboxylate | cytosol | 1.5.1.2 | ENSB:GDNmF2TrvLSM6bf | -
Acetyl-CoA:L-glutamate N-acetyltransferase | Acetyl-CoA + L-Glutamate -> CoA + H+ + N-Acetyl-L-glutamate | cytosol | 2.3.1.1 | ENSB:sfxbUNXhTBNPiNY or ENSB:TCefustOm9Wn6vq or ENSB:OripHURhiYjoB-v | -
N2-Acetyl-L-ornithine:L-glutamate N-acetyltransferase | L-Glutamate + N-Acetylornithine <-> Ornithine + N-Acetyl-L-glutamate | cytosol | 2.3.1.35 | ENSB:sfxbUNXhTBNPiNY | -
Carbamoyl-phosphate:L-ornithine carbamoyltransferase | Ornithine + Carbamoylphosphate -> Phosphate + H+ + Citrulline | cytosol | 2.1.3.3 | ENSB:3jHjuiIXG8AXfai | -
ATP:N-acetyl-L-glutamate 5-phosphotransferase | ATP + N-Acetyl-L-glutamate <-> ADP + n-acetylglutamyl-phosphate | cytosol | 2.7.2.8 | ENSB:GsBNjfQCfUWtxg6 | -
N-acetyl-L-glutamate-5-semialdehyde:NADP+ 5-oxidoreductase (phosphrylating) | NADPH + H+ + n-acetylglutamyl-phosphate -> NADP + Phosphate + 2-Acetamido-5-oxopentanoate | cytosol | 1.2.1.38 | ENSB:r_w82fecF-2zL3Z | -
Agmatine amidinohydrolase | H2O + Agmatine -> Urea + Putrescine | cytosol | 3.5.3.11 | ENSB:RfBpy8ymmfsE1Sw | -

Subsystem: Arginine and proline metabolism